Pentose Phosphate Pathway in an organism or community that the file does not name
Subsystem of iECED1_1282 (pascalaldo/bigg_models_data), a genome-scale metabolic model of an organism or community that the file does not name. It holds 12 reactions and 13 genes.

reaction | equation | compartment | EC | gene rule | PMID
glucose 6-phosphate dehydrogenase | D-Glucose 6-phosphate + Nicotinamide adenine dinucleotide phosphate <-> H+ + 6-phospho-D-glucono-1,5-lactone + Nicotinamide adenine dinucleotide phosphate - reduced | cytosol | 1.1.1.363, 1.1.1.49 | ECED1_2057 | -
6-phosphogluconolactonase | 6-phospho-D-glucono-1,5-lactone + H2O -> H+ + 6-Phospho-D-gluconate | cytosol | 3.1.1.31 | ECED1_0729 | -
6-phosphogluconate dehydratase | 6-Phospho-D-gluconate -> H2O + 2-Dehydro-3-deoxy-D-gluconate 6-phosphate | cytosol | 4.2.1.12 | ECED1_2056 | -
2-dehydro-3-deoxy-phosphogluconate aldolase | 2-Dehydro-3-deoxy-D-gluconate 6-phosphate -> Glyceraldehyde 3-phosphate + Pyruvate | cytosol | 4.1.2.14, 4.1.2.55 | ECED1_2055 | -
transaldolase | Glyceraldehyde 3-phosphate + Sedoheptulose 7-phosphate <-> D-Fructose 6-phosphate + D-Erythrose 4-phosphate | cytosol | 2.2.1.2 | ECED1_2897 or ECED1_0008 | -
Sedoheptulose 1,7-bisphosphate D-glyceraldehyde-3-phosphate-lyase | Sedoheptulose 1,7-bisphosphate <-> Dihydroxyacetone phosphate + D-Erythrose 4-phosphate | cytosol | 4.1.2, 4.1.2.13 | ECED1_3380 | -
transketolase | D-Erythrose 4-phosphate + D-Xylulose 5-phosphate <-> D-Fructose 6-phosphate + Glyceraldehyde 3-phosphate | cytosol | 2.2.1.1 | ECED1_2898 | -
transketolase | alpha-D-Ribose 5-phosphate + D-Xylulose 5-phosphate <-> Sedoheptulose 7-phosphate + Glyceraldehyde 3-phosphate | cytosol | 2.2.1.1 | ECED1_2898 | -
phosphofructokinase (s7p) | ATP + Sedoheptulose 7-phosphate -> H+ + ADP + Sedoheptulose 1,7-bisphosphate | cytosol | 2.7.1, 2.7.1.11 | ECED1_4618 | -
phosphogluconate dehydrogenase | Nicotinamide adenine dinucleotide phosphate + 6-Phospho-D-gluconate -> D-Ribulose 5-phosphate + Nicotinamide adenine dinucleotide phosphate - reduced + CO2 | cytosol | 1.1.1.351, 1.1.1.44 | ECED1_2378 | -
ribulose 5-phosphate 3-epimerase | D-Ribulose 5-phosphate <-> D-Xylulose 5-phosphate | cytosol | 5.1.3.1 | ECED1_4044 | -
ribose-5-phosphate isomerase | alpha-D-Ribose 5-phosphate <-> D-Ribulose 5-phosphate | cytosol | 5.3.1.6 | ECED1_3372 or ECED1_4824 | -